One subsystem of M14_S347.asm1 (Gibbons-Lab/2023_cdiff_venturelli), a genome-scale metabolic model of an organism or community that the file does not name: 5 reactions and 13 genes.
The model file names no subsystems; reactions are grouped by the subsystem or pathway that their identifiers have in BiGG, VMH, KEGG or MetaCyc, so a group may be only a fragment of its pathway.

1. Glutamine synthetase, EC 6.3.1.2
   ATP + L-Glutamate + Ammonium => ADP + L-Glutamine + H+ + Phosphate  (cytosol)
   Genes: M14_S347_k141_41_166
   Rhea 16169, 16170; KEGG R00253; MetaNetX MNXR100024

2. Glutaminase, EC 1.4.1.13, 1.4.7.1, 3.5.1.2, 3.5.1.38, 4.3.3.6, 6.3.4.2, 6.3.5.2, 6.3.5.4, 6.3.5.5
   L-Glutamine + H2O => L-Glutamate + Ammonium  (cytosol)
   Genes: M14_S347_k141_108_199 or M14_S347_k141_142_2 or M14_S347_k141_142_3 or M14_S347_k141_225_15 or M14_S347_k141_232_1 or M14_S347_k141_232_2 or M14_S347_k141_321_20 or M14_S347_k141_40_44 or M14_S347_k141_6_137
   Rhea 15889, 15890; KEGG R00256; MetaNetX MNXR100030

3. Glutamate dehydrogenase  NAD, EC 1.4.1.2, 1.4.1.3, 1.4.1.4
   L-Glutamate + H2O + NAD+ <=> 2-Oxoglutarate + H+ + NADH + Ammonium  (cytosol)
   Genes: M14_S347_k141_6_155
   Rhea 15133, 15134; KEGG R00243; MetaNetX MNXR100085

4. Glutamate synthase  NADH2, EC 1.4.1.14
   2-Oxoglutarate + L-Glutamine + H+ + NADH => 2 L-Glutamate + NAD+  (cytosol)
   Genes: M14_S347_k141_24_57 or M14_S347_k141_321_20 or M14_S347_k141_41_170
   Rhea 13753, 13754; KEGG R00093; MetaNetX MNXR100289

5. Glutamate synthase (NADPH), EC 1.4.1.13
   2-Oxoglutarate + L-Glutamine + H+ + NADPH => 2 L-Glutamate + NADP+  (cytosol)
   Genes: M14_S347_k141_24_57 or M14_S347_k141_321_20 or M14_S347_k141_41_170
   Rhea 15501, 15502; KEGG R00114; MetaNetX MNXR100291

Subsystem: Glutamate metabolism